Polyprenyl Metabolism in an organism or community that the file does not name
Subsystem of GCF_001561955.1-checkpoint (canc1993/cheshire-gapfilling), a genome-scale metabolic model of an organism or community that the file does not name. It holds 3 reactions and 2 genes.
The model file names no subsystems; reactions are grouped by the subsystem or pathway that their identifiers have in BiGG, VMH, KEGG or MetaCyc, so a group may be only a fragment of its pathway.

1. Decaprenyl synthase (DPPS), EC 2.5.1.91
   Farnesyl diphosphate + 7 Isopentenyl diphosphate -> 7 Diphosphate + All trans Decaprenyl diphosphate  (cytosol)

2. Undecaprenyl-diphosphate synthase (UDPDPS)
   Isopentenyl diphosphate + All trans Decaprenyl diphosphate -> Diphosphate + Undecaprenyl diphosphate  (cytosol)
   Genes: WP_082754279.1

3. 2C-methyl-D-erythritol 2,4 cyclodiphosphate dehydratase (MECDPDH)
   2-C-methyl-D-erythritol 2,4-cyclodiphosphate + H+ -> 1-hydroxy-2-methyl-2-(E)-butenyl 4-diphosphate + H2O  (cytosol)
   Genes: WP_072743576.1

Genes: WP_072743576.1, WP_082754279.1